Phenylalanine metabolism - Kosakonia sp. CCTCC M2018092
KEGG pathway kot00360
Organism: Kosakonia sp. CCTCC M2018092 (Prokaryotes > Bacteria > Enterobacteria > Kosakonia)
The steps and any description are KEGG's general ones. This genome's genes are matched to them by orthology.
Class: Metabolism > Amino acid metabolism

[Reactions]
  Phenylpyruvate <=> L-Phenylalanine. L-Phenylalanine + 2-Oxoglutarate <=> Phenylpyruvate + L-Glutamate (R00694, EC 2.6.1.1, 2.6.1.57, 2.6.1.9). Catalysed by aspartate aminotransferase: EH164_14540; histidinol-phosphate aminotransferase: EH164_08210; aromatic-amino-acid transaminase: EH164_20725.
  D-Phenylalanine => Phenylpyruvate. D-Phenylalanine + H2O + Quinone <=> Phenylpyruvate + Ammonia + Hydroquinone (R01374, EC 1.4.5.1). Catalysed by D-amino-acid dehydrogenase: EH164_09760.
  L-Phenylalanine => N-Acetyl-L-phenylalanine. Acetyl-CoA + L-Phenylalanine <=> CoA + N-Acetyl-L-phenylalanine (R00693, EC 2.3.1.53). Catalysed by L-phenylalanine/L-methionine N-acetyltransferase: EH164_01445.
  L-Phenylalanine => 2-Phenylacetamide. L-Phenylalanine + Oxygen <=> 2-Phenylacetamide + CO2 (R00698, EC 1.11.1.21). Catalysed by catalase-peroxidase: katG (EH164_10135).
